Glutathione metabolism in Acinetobacter baumannii strain 980514.3
Subsystem of iCN718 strain model 980514.3, a genome-scale metabolic model of Acinetobacter baumannii strain 980514.3. It holds 5 reactions and 8 genes.

1. Alanyl aminopeptidase (cys-gly), EC 3.4.11.1, 3.4.11.2, 3.4.11.23
   Cys Gly C5H10N2O3S + H2O => L-Cysteine + Glycine  (cytosol)
   Genes: ABAYE3540 or ABAYE1469 or ABAYE1209

2. Gamma-glutamylcysteine synthetase, EC 6.3.2.2
   ATP C10H12N5O13P3 + L-Cysteine + L-Glutamate <=> ADP C10H12N5O10P2 + Gamma-L-Glutamyl-L-cysteine + H+ + Phosphate  (cytosol)
   Genes: ABAYE0116

3. Glutathione synthetase, EC 6.3.2.3
   ATP C10H12N5O13P3 + Gamma-L-Glutamyl-L-cysteine + Glycine <=> ADP C10H12N5O10P2 + Reduced glutathione + H+ + Phosphate  (cytosol)
   Genes: ABAYE0147

4. Glutathione peridoxase, EC 1.11.1.9
   2 Reduced glutathione + Hydrogen peroxide <=> Oxidized glutathione + 2 H2O  (cytosol)
   Genes: ABAYE2184 or ABAYE3713

5. Glutathione hydralase (periplasmic), EC 3.4.19, 3.4.19.13
   Reduced glutathione + H2O => Cys Gly C5H10N2O3S + L-Glutamate  (cytosol)
   Genes: ABAYE2905